PHAs Metabolism in an organism or community that the file does not name
Subsystem of SRR9221909.asm1 (Gibbons-Lab/2021_microbiome_course_data), a genome-scale metabolic model of an organism or community that the file does not name. It holds 22 reactions and 1 gene.
The model file names no subsystems; reactions are grouped by the subsystem or pathway that their identifiers have in BiGG, VMH, KEGG or MetaCyc, so a group may be only a fragment of its pathway.

1. 3 Hydroxyacyl ACPCoA Transacylase (3HAACOAT80)
   (R)-3-Hydroxyoctanoyl-[acyl-carrier protein] + CoA ⇌ Acyl carrier protein + (R)-Hydroxyoctanoyl-CoA  (cytosol)

2. 3 hydroxyacyl Coa dehydratase   3R  3 hydroxyoctanoyl CoA (RECOAH3)
   (R)-Hydroxyoctanoyl-CoA ⇌ H2O + Trans-Oct-2-enoyl-CoA  (cytosol)

3. 3R  3 Hydroxyacyl CoANADP oxidoreductase (RHACOAR80), EC 1.1.1.36
   3-Oxooctanoyl-CoA + H+ + NADPH ⇌ (R)-Hydroxyoctanoyl-CoA + NADP+  (cytosol)
   Genes: k79_134_44

4. 3R  3 Hydroxyacyl CoANADP oxidoreductase (RHACOAR100), EC 1.1.1.36
   3-Oxodecanoyl-CoA + H+ + NADPH ⇌ (R)-Hydroxydecanoyl-CoA + NADP+  (cytosol)
   Genes: k79_134_44

5. R  Hydroxyacyl CoANADP oxidoreductase (RHACOAR120)
   3-Oxododecanoyl-CoA + H+ + NADPH ⇌ (R)-3-Hydroxydodecanoyl-CoA + NADP+  (cytosol)
   Genes: k79_134_44

6. R  Hydroxyacyl CoANADP oxidoreductase (RHACOAR121d5)
   3 oxo 5Z dodedecenyl CoA + H+ + NADPH ⇌ (R)-Hydroxydodecanoyl-5-en-CoA + NADP+  (cytosol)
   Genes: k79_134_44

7. R  Hydroxyacyl CoANADP oxidoreductase (RHACOAR121d6)
   3 oxo 6Z dodedecenyl CoA + H+ + NADPH ⇌ 3 hydroxy 6Z dodedecenyl CoA + NADP+  (cytosol)
   Genes: k79_134_44

8. 3R  3 Hydroxyacyl CoANADP oxidoreductase (RHACOAR140), EC 1.1.1.36
   3-Oxotetradecanoyl-CoA + H+ + NADPH ⇌ (R)-3-hydroxytetradecanoyl-coa + NADP+  (cytosol)
   Genes: k79_134_44

9. R  Hydroxyacyl CoANADP oxidoreductase (RHACOAR141d5)
   3 oxo 5Z tetradecenyl CoA + H+ + NADPH ⇌ 3 hydroxy 5Z tetradecenyl CoA + NADP+  (cytosol)
   Genes: k79_134_44

10. R  Hydroxyacyl CoANADP oxidoreductase (RHACOAR141d7)
   3 oxo 7Z tetradecenyl CoA + H+ + NADPH ⇌ (R)-3-hydroxy-cis-myristol-7-eoyl-CoA + NADP+  (cytosol)
   Genes: k79_134_44

11. R  Hydroxyacyl CoANADP oxidoreductase (RHACOAR142)
   3 oxo 5Z 8Z tetradec dienyl CoA + H+ + NADPH ⇌ 3 hydroxy 5Z 8Z tetradecedienyl CoA + NADP+  (cytosol)
   Genes: k79_134_44

12. 3R  3 Hydroxyacyl CoANADP oxidoreductase (RHACOAR60), EC 1.1.1.36
   3-Oxohexanoyl-CoA + H+ + NADPH ⇌ (R)-Hydroxyhexanoyl-CoA + NADP+  (cytosol)
   Genes: k79_134_44

13. 3R  3 Hydroxyacyl CoANADP oxidoreductase (RHACOAR70)
   3 oxoheptanoyl CoA + H+ + NADPH ⇌ 3 Hydroxyheptanoyl CoA + NADP+  (cytosol)
   Genes: k79_134_44

14. 3R  3 Hydroxyacyl CoANADP oxidoreductase (RHACOAR90)
   3 Oxononanoyl CoA + H+ + NADPH ⇌ 3 Hydroxynonanoyl CoA + NADP+  (cytosol)
   Genes: k79_134_44

15. R  Hydroxyacyl CoANADP oxidoreductase (RHACOARP100)
   3 Oxophenyldecanoyl CoA + H+ + NADPH ⇌ 3 Hydroxyphenyldecanoyl CoA + NADP+  (cytosol)
   Genes: k79_134_44

16. R  Hydroxyacyl CoANADP oxidoreductase (RHACOARP40)
   3 Oxophenylbutanoyl CoA + H+ + NADPH ⇌ 3 Hydroxyphenylbutanoyl CoA + NADP+  (cytosol)
   Genes: k79_134_44

17. R  Hydroxyacyl CoANADP oxidoreductase (RHACOARP50)
   3 Oxophenylpentanoyl CoA + H+ + NADPH ⇌ 3 Hydroxyphenylpentanoyl CoA + NADP+  (cytosol)
   Genes: k79_134_44

18. R  Hydroxyacyl CoANADP oxidoreductase (RHACOARP60)
   3 Oxophenylhexanoyl CoA + H+ + NADPH ⇌ 3 Hydroxyphenylhexanoyl CoA + NADP+  (cytosol)
   Genes: k79_134_44

19. R  Hydroxyacyl CoANADP oxidoreductase (RHACOARP70)
   3 Oxophenylheptanoyl CoA + H+ + NADPH ⇌ 3 Hydroxyphenylheptanoyl CoA + NADP+  (cytosol)
   Genes: k79_134_44

20. R  Hydroxyacyl CoANADP oxidoreductase (RHACOARP80)
   3 Oxophenyloctanoyl CoA + H+ + NADPH ⇌ 3 Hydroxyphenyloctanoyl CoA + NADP+  (cytosol)
   Genes: k79_134_44

21. R  Hydroxyacyl CoANADP oxidoreductase (RHACOARP90)
   3 Oxophenylnonanoyl CoA + H+ + NADPH ⇌ 3 Hydroxyphenylnonanoyl CoA + NADP+  (cytosol)
   Genes: k79_134_44

22. R  Hydroxyacyl CoANADP oxidoreductase (RHACOART60)
   3 Oxo 6 acetylthiohexanoyl CoA + H+ + NADPH ⇌ 3 Hydroxy 6 acetylthiohexanoyl CoA + NADP+  (cytosol)
   Genes: k79_134_44